NP_bin_27_pep (JianfengLiu1/Biohydrogen_GEMs_iMeta): Pentose phosphate pathway
Organism: an organism or community that the file does not name
4 reactions and 2 genes.
The model file names no subsystems; reactions are grouped by the subsystem or pathway that their identifiers have in BiGG, VMH, KEGG or MetaCyc, so a group may be only a fragment of its pathway.

- Alpha-D-Ribose 5-phosphate ⇌ D-Ribulose 5-phosphate in the cytosol. Ribose-5-phosphate isomerase (EC 5.3.1.6), encoded by NP_bin_27_GM000872. MetaNetX MNXR104084.
- 6-Phospho-D-gluconate + Nicotinamide adenine dinucleotide phosphate → CO2 + Nicotinamide adenine dinucleotide phosphate - reduced + D-Ribulose 5-phosphate in the cytosol. Phosphogluconate dehydrogenase (EC 1.1.1.351, 1.1.1.44), no gene assigned.
- ATP + Sedoheptulose 7-phosphate → ADP + H+ + Sedoheptulose 1,7-bisphosphate in the cytosol. Phosphofructokinase (s7p) (EC 2.7.1.11), encoded by NP_bin_27_GM000448. Rhea 31443, 31444; KEGG R01843; MetaNetX MNXR102510.
- H2O + Sedoheptulose 1,7-bisphosphate → Phosphate + Sedoheptulose 7-phosphate in the cytosol. Sedoheptulose-bisphosphatase (EC 3.1.3.11, 3.1.3.37), no gene assigned. Rhea 17461, 17462; KEGG R01845; MetaNetX MNXR104279.

Genes: NP_bin_27_GM000448, NP_bin_27_GM000872